1338035.3 (emmamglass/PATHGENN): Nitrogen metabolism
Organism: Campylobacter jejuni 32488
6 reactions and 11 genes.
The model file names no subsystems; reactions are grouped by the subsystem or pathway that their identifiers have in BiGG, VMH, KEGG or MetaCyc, so a group may be only a fragment of its pathway.
The model names genes by KEGG entries, such as ctyk:CTK_C16040. These are probably homologs, not this organism's own genes.

1. reduced ferredoxin:dinitrogen oxidoreductase (ATP-hydrolysing) (rxn06874_c), EC 1.18.6.1
   N2 + 8 Reducedferredoxin + 16 H2O + 16 ATP ⇌ 8 Oxidizedferredoxin + H2 + 16 ADP + 16 Phosphate + 2 NH3 + 6 H+  (cytosol)
   Genes: ctyk:CTK_C16040 or mae:Maeo_0506

2. ammonia:ferricytochrome-c oxidoreductase (rxn03978_c), EC 1.7.2.2
   6 Cytochrome c3+ + 2 H2O + NH3 ⇌ Nitrite + 6 Cytochrome c2+ + 7 H+  (cytosol)
   Genes: cju:C8J_1276 or cjs:CJS3_1452

3. ammonium-hydroxide:NADP+ oxidoreductase (rxn14028_c), EC 1.7.1.4
   3 NADH + 4 H+ + Nitrite → NH4OH + H2O + 3 NAD  (cytosol)
   Genes: splu:LK06_009210 or aprs:BI364_15200

4. ethylnitronate:oxygen 2-oxidoreductase (nitrite-forming) (rxn14250_c), EC 1.13.12.16
   Ethylnitronate + O2 + H+ + FMNH2 ⇌ H2O + FMN + Acetaldehyde + Nitrite  (cytosol)
   Genes: cje:Cj1270c

5. ATP:carbamate phosphotransferase (rxn01016_c), EC 2.7.2.2
   Carbamate + ATP ⇌ ADP + Carbamoylphosphate  (cytosol)
   Genes: cjp:A911_01345 or haxi:HAALTHF_04080n or cje:Cj1494c

6. Nitrile aminohydrolase (rxn00388_c), EC 3.5.5.1, 3.5.5.2, 3.5.5.5
   R-CN + 2 H2O ⇌ NH3 + Carboxylic acid  (cytosol)
   Genes: cjz:M635_00990

Genes: ctyk:CTK_C16040, mae:Maeo_0506, cju:C8J_1276, cjs:CJS3_1452, splu:LK06_009210, aprs:BI364_15200, cje:Cj1270c, cjp:A911_01345, haxi:HAALTHF_04080n, cje:Cj1494c, cjz:M635_00990